Pathway: Propanoate metabolism - Labrenzia sp. VG12
KEGG pathway labr00640
Organism: Labrenzia sp. VG12 (Prokaryotes > Bacteria > Alphaproteobacteria > Labrenzia)
The steps and any description are KEGG's general ones. This genome's genes are matched to them by orthology.
Class: Metabolism > Carbohydrate metabolism

[Propanoyl-CoA metabolism, propanoyl-CoA => succinyl-CoA (module M00741, complete in this genome)]
Step 1: Propanoyl-CoA => (S)-Methylmalonyl-CoA. ATP + Propanoyl-CoA + HCO3- <=> ADP + Orthophosphate + (S)-Methylmalonyl-CoA (R01859, EC 6.4.1.3). Catalysed by propionyl-CoA carboxylase alpha subunit: CHH27_07635; propionyl-CoA carboxylase beta subunit: CHH27_07660.
Step 2: (S)-Methylmalonyl-CoA <=> (R)-Methylmalonyl-CoA. (R)-Methylmalonyl-CoA <=> (S)-Methylmalonyl-CoA (R02765, EC 5.1.99.1). Catalysed by methylmalonyl-CoA/ethylmalonyl-CoA epimerase: mce (CHH27_06860).
Step 3: (R)-Methylmalonyl-CoA <=> Succinyl-CoA (R00833, EC 5.4.99.2). Catalysed by methylmalonyl-CoA mutase: CHH27_08895, CHH27_08900.

[Further reactions]
Propenoyl-CoA <=> 3-Hydroxypropionyl-CoA. 3-Hydroxypropionyl-CoA <=> Propenoyl-CoA + H2O (R03045, EC 4.2.1.17). Catalysed by enoyl-CoA hydratase: CHH27_21430; 3-hydroxyacyl-CoA dehydrogenase / enoyl-CoA hydratase / 3-hydroxybutyryl-CoA epimerase: CHH27_26870.
3-Oxopropanoate => Acetyl-CoA. 3-Oxopropanoate + CoA + NAD+ <=> Acetyl-CoA + CO2 + NADH + H+ (R00705, EC 1.2.1.18, 1.2.1.27). Catalysed by malonate-semialdehyde dehydrogenase (acetylating) / methylmalonate-semialdehyde dehydrogenase: mmsA (CHH27_03765).
3-Oxopropanoate => Acetyl-CoA. 3-Oxopropanoate + CoA + NADP+ <=> Acetyl-CoA + CO2 + NADPH + H+ (R00706, EC 1.2.1.18). Catalysed by malonate-semialdehyde dehydrogenase (acetylating) / methylmalonate-semialdehyde dehydrogenase: mmsA.
(Z)-But-2-ene-1,2,3-tricarboxylate <=> (2S,3R)-3-Hydroxybutane-1,2,3-tricarboxylate. (2S,3R)-3-Hydroxybutane-1,2,3-tricarboxylate <=> (Z)-But-2-ene-1,2,3-tricarboxylate + H2O (R04425, EC 4.2.1.99). Catalysed by aconitate hydratase 2 / 2-methylisocitrate dehydratase: CHH27_13340; aconitate hydratase A / 2-methylisocitrate dehydratase: acnA (CHH27_18220).
Propanoyl-CoA <=> Propionyladenylate. Propionyladenylate + CoA <=> AMP + Propanoyl-CoA (R00926, EC 6.2.1.1, 6.2.1.17). Catalysed by acetyl-CoA synthetase: CHH27_17385, CHH27_17995, acs (CHH27_19390); propionyl-CoA synthetase: prpE (CHH27_16200).
Propionyladenylate <=> Propanoate. ATP + Propanoate <=> Diphosphate + Propionyladenylate (R01354, EC 6.2.1.1, 6.2.1.17). Catalysed by acetyl-CoA synthetase: CHH27_17385, CHH27_17995, acs; propionyl-CoA synthetase: prpE.
Propanoyl-CoA => 2-Oxobutanoate. 2 Oxidized ferredoxin + 2-Oxobutanoate + CoA <=> 2 Reduced ferredoxin + Propanoyl-CoA + CO2 + 2 H+ (R01199, EC 1.2.7.1). Catalysed by pyruvate ferredoxin oxidoreductase alpha subunit: porA (CHH27_05000); pyruvate ferredoxin oxidoreductase beta subunit: CHH27_05005; pyruvate ferredoxin oxidoreductase gamma subunit: CHH27_04995.
Thiamin diphosphate + 2-Oxobutanoate => 2-(alpha-Hydroxypropyl)thiamine diphosphate. 2-Oxobutanoate + Thiamin diphosphate <=> 2-(alpha-Hydroxypropyl)thiamine diphosphate + CO2 (R10996, EC 1.2.4.4). Catalysed by 2-oxoisovalerate dehydrogenase E1 component subunit alpha: CHH27_16125; 2-oxoisovalerate dehydrogenase E1 component subunit beta: CHH27_16130.
2-(alpha-Hydroxypropyl)thiamine diphosphate + Enzyme N6-(lipoyl)lysine <=> Enzyme N6-(S-propyldihydrolipoyl)lysine + Thiamin diphosphate (R10997, EC 1.2.4.4). Catalysed by 2-oxoisovalerate dehydrogenase E1 component subunit alpha: CHH27_16125; 2-oxoisovalerate dehydrogenase E1 component subunit beta: CHH27_16130.
Enzyme N6-(S-propyldihydrolipoyl)lysine => Enzyme N6-(dihydrolipoyl)lysine + Propanoyl-CoA. Propanoyl-CoA + Enzyme N6-(dihydrolipoyl)lysine <=> CoA + Enzyme N6-(S-propyldihydrolipoyl)lysine (R10998, EC 2.3.1.168). Catalysed by 2-oxoisovalerate dehydrogenase E2 component (dihydrolipoyl transacylase): CHH27_16135.
Enzyme N6-(dihydrolipoyl)lysine => Enzyme N6-(lipoyl)lysine. Enzyme N6-(dihydrolipoyl)lysine + NAD+ <=> Enzyme N6-(lipoyl)lysine + NADH + H+ (R07618, EC 1.8.1.4). Catalysed by dihydrolipoyl dehydrogenase: lpdA (CHH27_06230), lpdA (CHH27_16140), CHH27_21955.
Propanoate <=> Propanoyl-CoA. Acetyl-CoA + Propanoate <=> Acetate + Propanoyl-CoA (R00928, EC 2.8.3.1). Catalysed by propionate CoA-transferase: CHH27_00580, CHH27_13620.
Propanoate <=> Propanoyl phosphate. ATP + Propanoate <=> ADP + Propanoyl phosphate (R01353, EC 2.7.2.1). Catalysed by acetate kinase: CHH27_24200.
Propenoyl-CoA => Propanoyl-CoA. Propanoyl-CoA + NADP+ <=> Propenoyl-CoA + NADPH + H+ (R00919, EC 1.3.1.-). Catalysed by acrylyl-CoA reductase (NADPH): CHH27_18765.
3-Oxopropanoate <=> beta-Alanine. L-Alanine + 3-Oxopropanoate <=> Pyruvate + beta-Alanine (R00907, EC 2.6.1.18). Catalysed by beta-alanine--pyruvate transaminase: CHH27_06035.
Acetyl-CoA => Malonyl-CoA. ATP + Acetyl-CoA + HCO3- <=> ADP + Orthophosphate + Malonyl-CoA (R00742, EC 6.4.1.2). Catalysed by acetyl-CoA carboxylase, biotin carboxylase subunit: accC (CHH27_07155); acetyl-CoA carboxylase carboxyl transferase subunit alpha: CHH27_17920; acetyl-CoA carboxylase carboxyl transferase subunit beta: CHH27_19690; acetyl-CoA carboxylase biotin carboxyl carrier protein: accB (CHH27_07150).
Malonyl-CoA => Acetyl-CoA. Malonyl-CoA <=> Acetyl-CoA + CO2 (R00233, EC 4.1.1.9). Catalysed by malonyl-CoA decarboxylase: CHH27_10705.
(S)-Methylmalonate semialdehyde => Propanoyl-CoA. (S)-Methylmalonate semialdehyde + CoA + NAD+ <=> Propanoyl-CoA + CO2 + NADH + H+ (R00935, EC 1.2.1.27). Catalysed by malonate-semialdehyde dehydrogenase (acetylating) / methylmalonate-semialdehyde dehydrogenase: mmsA.
Succinate <=> Succinyl-CoA. ATP + Succinate + CoA <=> ADP + Orthophosphate + Succinyl-CoA (R00405, EC 6.2.1.5). Catalysed by succinyl-CoA synthetase alpha subunit: CHH27_21925; succinyl-CoA synthetase beta subunit: CHH27_21915.
Glycerone phosphate => Methylglyoxal. Glycerone phosphate <=> Methylglyoxal + Orthophosphate (R01016, EC 4.2.3.3). Catalysed by methylglyoxal synthase: CHH27_24085.
Methylglyoxal => Hydroxyacetone. Methylglyoxal + NADH + H+ <=> Hydroxyacetone + NAD+ (R10718, EC 1.1.1.-). Catalysed by methylglyoxal reductase: CHH27_17100.
(S)-Lactate <=> Lactoyl-CoA. Lactoyl-CoA + Propanoate <=> (S)-Lactate + Propanoyl-CoA (R01449, EC 2.8.3.1). Catalysed by propionate CoA-transferase: CHH27_00580, CHH27_13620.

[Compounds on the reference map, across all species]
Acetyl-CoA; Oxaloacetate; Succinate; Thiamin diphosphate; Malonyl-CoA; Succinyl-CoA; beta-Alanine; Propanoyl-CoA; 2-Oxobutanoate; Glycerone phosphate; Propanoate; (S)-Lactate; 3-Oxopropanoate; (S)-Lactaldehyde; Propanal; Acrylic acid; Methylglyoxal; Propane-1,2-diol; (S)-Methylmalonyl-CoA; Propynoate; Lactoyl-CoA; Propenoyl-CoA; 3-Hydroxypropanoate; (R)-Methylmalonyl-CoA; Methylmalonate; 2-Methylcitrate; beta-Alanyl-CoA; Propanoyl phosphate; (Z)-But-2-ene-1,2,3-tricarboxylate; (2S,3R)-3-Hydroxybutane-1,2,3-tricarboxylate; Hydroxyacetone; 3-Hydroxypropionyl-CoA; Propane-1-ol; Propionyladenylate; 2-Hydroxybutanoic acid; 3-Oxopropionyl-CoA; (S)-Methylmalonate semialdehyde; Enzyme N6-(lipoyl)lysine; Enzyme N6-(dihydrolipoyl)lysine; 2-(alpha-Hydroxypropyl)thiamine diphosphate; Enzyme N6-(S-propyldihydrolipoyl)lysine; 2-Methyl-trans-aconitate

[Modules complete in this genome]
Propanoyl-CoA metabolism, propanoyl-CoA => succinyl-CoA (M00741)

[Related pathways]
Glycolysis / Gluconeogenesis; Citrate cycle (TCA cycle); Glycine, serine and threonine metabolism; Cysteine and methionine metabolism; Valine, leucine and isoleucine degradation; beta-Alanine metabolism; Pyruvate metabolism; C5-Branched dibasic acid metabolism; Pantothenate and CoA biosynthesis
